Lipopolysaccharide Biosynthesis / Recycling in Methylomonas koyamae
Subsystem of Methylomonas_koyamae_model (xinlia/BuildGEM), a genome-scale metabolic model of Methylomonas koyamae. It holds 12 reactions.
The model file names no subsystems; reactions are grouped by the subsystem or pathway that their identifiers have in BiGG, VMH, KEGG or MetaCyc, so a group may be only a fragment of its pathway.

1. Sedoheptulose 7-phosphate isomerase (S7PI), EC 5.3.1.28
   Sedoheptulose 7-phosphate => D-Glycero-D-manno-heptose 7-phosphate  (cytosol)

2. D-glycero-D-manno-hepose 1-phosphate adenyltransferase (GMHEPAT), EC 2.7.7.70
   D-Glycero-D-manno-heptose 1-phosphate + ATP C10H12N5O13P3 + H+ => ADP-D-glycero-D-manno-heptose + Diphosphate  (cytosol)

3. ADP-D-glycero-D-manno-heptose epimerase (AGMHE), EC 5.1.3.20
   ADP-D-glycero-D-manno-heptose => ADP-L-glycero-D-manno-heptose  (cytosol)

4. 3-deoxy -D-manno-octulosonic -acid 8-phosphate synthase (KDOPS), EC 2.5.1.55
   D-Arabinose 5-phosphate + H2O + Phosphoenolpyruvate => 3-Deoxy-D-manno-octulosonate 8-phosphate + Phosphate  (cytosol)

5. UDP-N-acetylglucosamine acyltransferase (UAGAAT), EC 2.3.1.129
   (R)-3-Hydroxytetradecanoyl-[acyl-carrier protein] + UDP-N-acetyl-D-glucosamine => Acyl carrier protein + UDP-3-O-(3-hydroxytetradecanoyl)-N-acetylglucosamine  (cytosol)

6. UDP-3-O-acetylglucosamine deacetylase (UHGADA), EC 3.5.1.108
   UDP-3-O-(3-hydroxytetradecanoyl)-N-acetylglucosamine + H2O => Acetate + UDP-3-O-(3-hydroxytetradecanoyl)-D-glucosamine  (cytosol)

7. UDP-3-O-(3-hydroxymyristoyl)glucosamine acyltransferase (U23GAAT), EC 2.3.1.191
   UDP-3-O-(3-hydroxytetradecanoyl)-D-glucosamine + (R)-3-Hydroxytetradecanoyl-[acyl-carrier protein] => Acyl carrier protein + H+ + UDP-2,3-bis(3-hydroxytetradecanoyl)glucosamine  (cytosol)

8. Lipid A disaccaride synthase (LPADSS), EC 2.4.1.182
   2,3-Bis(3-hydroxytetradecanoyl)-beta-D-glucosaminyl 1-phosphate + UDP-2,3-bis(3-hydroxytetradecanoyl)glucosamine => H+ + Lipid A Disaccharide + UDP C9H11N2O12P2  (cytosol)

9. Tetraacyldisaccharide 4'kinase (TDSK), EC 2.7.1.130
   Lipid A Disaccharide + ATP C10H12N5O13P3 => 2,3,2'3'-Tetrakis(beta-hydroxymyristoyl)-D-glucosaminyl-1,6-beta-D-glucosamine 1,4'-bisphosphate + ADP C10H12N5O10P2 + H+  (cytosol)

10. 3-deoxy-D-manno-octulosonic acid transferase (MOAT), EC 2.4.99.12
   CMP-3-deoxy-D-manno-octulosonate + 2,3,2'3'-Tetrakis(beta-hydroxymyristoyl)-D-glucosaminyl-1,6-beta-D-glucosamine 1,4'-bisphosphate => CMP C9H12N3O8P + H+ + KDO-lipid IV(A)  (cytosol)

11. 3-deoxy-D-manno-octulosonic acid transferase (MOAT2), EC 2.4.99.13
   CMP-3-deoxy-D-manno-octulosonate + KDO-lipid IV(A) => KDO(2)-lipid IV(A) + CMP C9H12N3O8P + H+  (cytosol)

12. UDP-sugar hydrolase (USHD), EC 3.6.1.54
   H2O + UDP-2,3-bis(3-hydroxytetradecanoyl)glucosamine => 2 H+ + 2,3-Bis(3-hydroxytetradecanoyl)-beta-D-glucosaminyl 1-phosphate + UMP C9H11N2O9P  (cytosol)